One subsystem of Faecimonas_sp017886705_corn_gapFilled_adapted (ParkinsonLab/Chicken_microbiome), a genome-scale metabolic model of an organism or community that the file does not name: 5 reactions and 2 genes.

reaction | equation | compartment | EC | gene rule | PMID
alpha-D-Glucose 1-phosphate 1,6-phosphomutase | Glucose-1-phosphate <-> D-glucose-6-phosphate | cytosol | 5.4.2.2, 2.7.5.1 | k141_201_268_1611 | -
D-Ribose 1,5-phosphomutase | Ribose 1-phosphate <-> ribose-5-phosphate | cytosol | 5.4.2.7, 2.7.5.6 | k141_170_7948_9108 or k141_201_268_1611 | -
alpha-D-Hexose 1-phosphate 1,6-phosphomutase | alpha-D-Hexose 1-phosphate <-> alpha-D-Hexose 6-phosphate | cytosol | 5.4.2.2, 2.7.5.1 | k141_201_268_1611 | -
alpha-D-glucose 1,6-phosphomutase | Glucose-1-phosphate <-> beta-D-Glucose 6-phosphate | cytosol | 5.4.2.2, 2.7.5.1 | k141_201_268_1611 | -
D-Ribose 1,5-phosphomutase | Ribose 1-phosphate <-> alpha-D-Ribose 5-phosphate | cytosol | 5.4.2.7, 2.7.5.6 | k141_170_7948_9108 or k141_201_268_1611 | -

Genes: k141_201_268_1611, k141_170_7948_9108

Subsystem: GDP-glucose biosynthesis